Path2Models BMID000000142402: Limonene and pinene degradation
Organism: Pseudomonas putida (strain BIRD-1)
3 reactions and 7 genes.
The model assigns no subsystems; reactions are grouped by the KEGG pathway of their KEGG reaction, so a group may be only a fragment of its pathway. Arrows are two-way because the pipeline did not curate directions.

- H2O + perillyl aldehyde + NAD(+) <-> 2 H(+) + NADH(2-) + perillate in the intracellular. Aldehyde:NAD+ oxidoreductase (EC 1.2.1.3), encoded by PPUBIRD1_2979 or PPUBIRD1_5052.
- 3-Hydroxy-2,6-dimethyl-5-methylene-heptanoyl-CoA <-> trans-2-Methyl-5-isopropylhexa-2,5-dienoyl-CoA + H2O in the intracellular. trans-2-Methyl-5-isopropylhexa-2,5-dienoyl-CoA hydro-lyase (EC 4.2.1.17), encoded by PPUBIRD1_1790 or PPUBIRD1_2488 or PPUBIRD1_3434 or PPUBIRD1_3518 or PPUBIRD1_3766.
- 3-Hydroxy-2,6-dimethyl-5-methylene-heptanoyl-CoA <-> cis-2-Methyl-5-isopropylhexa-2,5-dienoyl-CoA + H2O in the intracellular. cis-2-Methyl-5-isopropylhexa-2,5-dienoyl-CoA hydro-lyase (EC 4.2.1.17), encoded by PPUBIRD1_1790 or PPUBIRD1_2488 or PPUBIRD1_3434 or PPUBIRD1_3518 or PPUBIRD1_3766.